Pathway: Protein export - Ralstonia solanacearum UY031
KEGG pathway rsy03060
Organism: Ralstonia solanacearum UY031 (Prokaryotes > Bacteria > Betaproteobacteria > Ralstonia)
Projected from a reference pathway through KEGG orthologs, so not all of it need apply to this organism.
Only part of this genome's gene assignments is listed here.
Class: Genetic Information Processing > Folding, sorting and degradation

[Genes]
* secB (RSUY_29180): preprotein translocase subunit SecB [K03071]
* secG (RSUY_23720): preprotein translocase subunit SecG [K03075]
* RSUY_04720: preprotein translocase subunit SecY [K03076]
* lepB_1 (RSUY_14800): signal peptidase I [K03100; EC 3.4.21.89]
* lepB_2 (RSUY_20390): signal peptidase I [K03100; EC 3.4.21.89]
* lspA (RSUY_25400): signal peptidase II [K03101; EC 3.4.23.36]
* yidC (RSUY_00040): YidC/Oxa1 family membrane protein insertase [K03217]
